Pathway: Metabolic pathways - Demequina sp. TMPB413 (part 3 of 5)
KEGG pathway dem01100
Organism: Demequina sp. TMPB413 (Prokaryotes > Bacteria > Actinomycetota > Demequina)
Genes are placed on KEGG's reference pathway by orthology. The organism may not use every step.

[Menaquinone biosynthesis, chorismate (+ polyprenyl-PP) => menaquinol (module M00116, partly present)]
6. 2-Succinylbenzoyl-CoA <=> 1,4-Dihydroxy-2-naphthoyl-CoA. 2-Succinylbenzoyl-CoA <=> 1,4-Dihydroxy-2-naphthoyl-CoA + H2O (R07263, EC 4.1.3.36). Catalysed by naphthoate synthase: LGT36_013840.
7. 1,4-Dihydroxy-2-naphthoyl-CoA <=> 1,4-Dihydroxy-2-naphthoate. Reaction R07262. No gene is listed for this step.
8. 1,4-Dihydroxy-2-naphthoate + all-trans-Polyprenyl diphosphate <=> Demethylmenaquinol. all-trans-Polyprenyl diphosphate + 1,4-Dihydroxy-2-naphthoate <=> Demethylmenaquinol + Diphosphate + CO2 (R10757, EC 2.5.1.74). Catalysed by 1,4-dihydroxy-2-naphthoate polyprenyltransferase: LGT36_013825.
9. Demethylmenaquinol <=> Menaquinol. Reaction R09736. No gene is listed for this step.

[Trehalose biosynthesis, D-glucose-1P => trehalose (module M00565, partly present)]
1. D-Glucose 1-phosphate <=> ADP-glucose. ATP + D-Glucose 1-phosphate <=> Diphosphate + ADP-glucose (R00948, EC 2.7.7.27). Catalysed by glucose-1-phosphate adenylyltransferase: glgC (LGT36_005665).
2. ADP-glucose <=> Amylose. Reaction R02421. No gene is listed for this step.
3. Amylose <=> Starch (R02110, EC 2.4.1.18). Catalysed by 1,4-alpha-glucan branching enzyme: glgB (LGT36_001680).
4. Starch <=> Maltodextrin. Starch + n H2O <=> (n+1) Maltodextrin (R11261, EC 3.2.1.68). Catalysed by isoamylase: glgX (LGT36_001700).
5. Maltodextrin <=> 1-alpha-D-[(1->4)-alpha-D-Glucosyl](n-1)-alpha-D-glucopyranoside (R01824, EC 5.4.99.15). Catalysed by (1->4)-alpha-D-glucan 1-alpha-D-glucosylmutase: treY (LGT36_004505).
6. 1-alpha-D-[(1->4)-alpha-D-Glucosyl](n-1)-alpha-D-glucopyranoside <=> alpha,alpha-Trehalose. 1-alpha-D-[(1->4)-alpha-D-Glucosyl](n-1)-alpha-D-glucopyranoside + H2O <=> alpha,alpha-Trehalose + Maltodextrin (R11256, EC 3.2.1.141). Catalysed by maltooligosyltrehalose trehalohydrolase: treZ (LGT36_004500).

[Semi-phosphorylative Entner-Doudoroff pathway, gluconate => glycerate-3P (module M00308, partly present)]
1. D-Gluconic acid <=> 2-Dehydro-3-deoxy-D-gluconate. Reaction R01538. No gene is listed for this step.
2. 2-Dehydro-3-deoxy-D-gluconate <=> 2-Dehydro-3-deoxy-6-phospho-D-gluconate. ATP + 2-Dehydro-3-deoxy-D-gluconate <=> ADP + 2-Dehydro-3-deoxy-6-phospho-D-gluconate (R01541, EC 2.7.1.45). Catalysed by 2-dehydro-3-deoxygluconokinase: LGT36_008890.
3. 2-Dehydro-3-deoxy-6-phospho-D-gluconate <=> D-Glyceraldehyde 3-phosphate + Pyruvate (R05605, EC 4.1.2.14). Catalysed by 2-dehydro-3-deoxyphosphogluconate aldolase / (4S)-4-hydroxy-2-oxoglutarate aldolase: eda (LGT36_008885).
4. D-Glyceraldehyde 3-phosphate <=> 3-Phospho-D-glyceroyl phosphate. Reaction R01061 (gap, LGT36_011325), as in step 6 of module M00001. Alternatively: Reaction R01063 (LGT36_011325), as in step 6 of module M00001.
5. 3-Phospho-D-glyceroyl phosphate <=> 3-Phospho-D-glycerate. Reaction R01512 (LGT36_005295), as in step 7 of module M00001.

[Pyrimidine deoxyribonucleotide biosynthesis, UDP => dTTP (module M00938, partly present)]
1. UDP <=> dUDP. Reaction R02018 (LGT36_013455, LGT36_013460), as in step 7 of module M00053.
2. dUDP <=> dUTP. Reaction R02331 (ndk), as in step 8 of module M00053.
3. dUTP <=> dUMP. dUTP + H2O <=> dUMP + Diphosphate (R02100, EC 3.6.1.23). Catalysed by dUTP diphosphatase: dut (LGT36_004425).
4. dUMP <=> dTMP. dUMP + 5,10-Methylenetetrahydrofolate <=> Dihydrofolate + dTMP (R02101, EC 2.1.1.45). Catalysed by thymidylate synthase: LGT36_006700.
5. dTMP <=> dTDP. Reaction R02094. No gene is listed for this step.
6. dTDP <=> dTTP. ATP + dTDP <=> ADP + dTTP (R02093, EC 2.7.4.6). Catalysed by nucleoside-diphosphate kinase: ndk.

[Galacturonate degradation, bacteria, galacturonate => pyruvate + glyceraldehyde-3P (module M00631, partly present)]
1. D-Galacturonate <=> D-Tagaturonate (R01983, EC 5.3.1.12). Catalysed by glucuronate isomerase: uxaC (LGT36_008880).
2. D-Tagaturonate <=> D-Altronate. D-Altronate + NAD+ <=> D-Tagaturonate + NADH + H+ (R02555, EC 1.1.1.58). Catalysed by tagaturonate reductase: LGT36_008895.
3. D-Altronate <=> 2-Dehydro-3-deoxy-D-gluconate. Reaction R01540. No gene is listed for this step.
4. 2-Dehydro-3-deoxy-D-gluconate <=> 2-Dehydro-3-deoxy-6-phospho-D-gluconate. Reaction R01541 (LGT36_008890), as in step 2 of module M00308.
5. 2-Dehydro-3-deoxy-6-phospho-D-gluconate <=> Pyruvate + D-Glyceraldehyde 3-phosphate. Reaction R05605 (eda), as in step 3 of module M00308.

[Fatty acid biosynthesis, initiation (module M00082, partly present)]
1. Acetyl-CoA <=> Malonyl-CoA. ATP + Acetyl-CoA + HCO3- <=> ADP + Orthophosphate + Malonyl-CoA (R00742, EC 6.4.1.2). Catalysed by acetyl-CoA/propionyl-CoA/long-chain acyl-CoA carboxylase, biotin carboxylase, biotin carboxyl carrier protein: LGT36_008180.
2. Malonyl-CoA <=> Malonyl-[acyl-carrier protein]. Malonyl-CoA + Acyl-carrier protein <=> CoA + Malonyl-[acyl-carrier protein] (R01626, EC 2.3.1.39). Catalysed by [acyl-carrier-protein] S-malonyltransferase: LGT36_003865.
3. From the substrate of step 1: Acetyl-CoA <=> Acetyl-[acyl-carrier protein]. Reaction R01624. No gene is listed for this step.
4. Acetyl-[acyl-carrier protein] + Malonyl-[acyl-carrier protein] <=> Acetoacetyl-[acp]. Acetyl-[acyl-carrier protein] + Malonyl-[acyl-carrier protein] <=> Acetoacetyl-[acp] + CO2 + Acyl-carrier protein (R04355, EC 2.3.1.179). Catalysed by 3-oxoacyl-[acyl-carrier-protein] synthase II: fabF (LGT36_003850).
Alternative to steps 3-4: Acetyl-CoA + Malonyl-[acyl-carrier protein] <=> Acetoacetyl-[acp]. Acetyl-CoA + Malonyl-[acyl-carrier protein] <=> Acetoacetyl-[acp] + CoA + CO2 (R10707, EC 2.3.1.180). Catalysed by 3-oxoacyl-[acyl-carrier-protein] synthase III: LGT36_003860.

[Molybdenum cofactor biosynthesis, GTP => molybdenum cofactor (module M00880, partly present)]
1. GTP <=> (8S)-3',8-Cyclo-7,8-dihydroguanosine 5'-triphosphate. GTP + S-Adenosyl-L-methionine + Reduced acceptor <=> (8S)-3',8-Cyclo-7,8-dihydroguanosine 5'-triphosphate + 5'-Deoxyadenosine + L-Methionine + Acceptor (R09394, EC 4.1.99.22). Catalysed by GTP 3',8-cyclase: moaA (LGT36_003120).
2. (8S)-3',8-Cyclo-7,8-dihydroguanosine 5'-triphosphate <=> Precursor Z. (8S)-3',8-Cyclo-7,8-dihydroguanosine 5'-triphosphate + H2O <=> Precursor Z + Diphosphate (R11372, EC 4.6.1.17). Catalysed by cyclic pyranopterin monophosphate synthase: moaC (LGT36_002995).
3. Precursor Z <=> Molybdopterin. Precursor Z + 2 Thiocarboxy-[sulfur-carrier protein] <=> Molybdopterin + 2 Sulfur-carrier protein (R09395, EC 2.8.1.12). Catalysed by molybdopterin synthase catalytic subunit: LGT36_003125.
4. Molybdopterin <=> Adenylated molybdopterin. Reaction R09726. No gene is listed for this step.
5. Adenylated molybdopterin <=> Molybdoenzyme molybdenum cofactor. Adenylated molybdopterin + Molybdate <=> Molybdoenzyme molybdenum cofactor + AMP + H2O (R09735, EC 2.10.1.1). Catalysed by molybdopterin molybdotransferase: LGT36_002990, LGT36_009050.

[Adenine ribonucleotide degradation, AMP => Urate (module M00958, partly present)]
1. AMP <=> IMP. Reaction R00181. No gene is listed for this step.
2. IMP <=> Inosine. IMP + H2O <=> Inosine + Orthophosphate (R01126, EC 3.1.3.5). Catalysed by 5'-nucleotidase: LGT36_011380; 5'/3'-nucleotidase: LGT36_009980.
3. From the substrate of step 1: AMP <=> Adenosine. AMP + H2O <=> Adenosine + Orthophosphate (R00183, EC 3.1.3.5). Catalysed by 5'-nucleotidase: LGT36_011380; 5'/3'-nucleotidase: LGT36_009980.
4. Adenosine <=> Inosine. Adenosine + H2O <=> Inosine + Ammonia (R01560, EC 3.5.4.4). Catalysed by adenosine deaminase: LGT36_008220; purine-nucleoside/S-methyl-5'-thioadenosine phosphorylase / adenosine deaminase: LGT36_006435.
5. Inosine <=> Hypoxanthine. Inosine + Orthophosphate <=> Hypoxanthine + alpha-D-Ribose 1-phosphate (R01863, EC 2.4.2.1). Catalysed by purine-nucleoside phosphorylase: LGT36_008205; purine-nucleoside phosphorylase: deoD (LGT36_001830); purine-nucleoside/S-methyl-5'-thioadenosine phosphorylase / adenosine deaminase: LGT36_006435.
6. Hypoxanthine <=> Xanthine. Reaction R01768 or R01769. No gene is listed for this step.
7. Xanthine <=> Urate. Reaction R02103 or R02107. No gene is listed for this step.

[Phenylalanine biosynthesis, chorismate => phenylpyruvate => phenylalanine (module M00024, partly present)]
1. Chorismate <=> Prephenate (R01715, EC 5.4.99.5). Catalysed by chorismate mutase: aroH (LGT36_005215).
2. Prephenate <=> Phenylpyruvate. Prephenate <=> Phenylpyruvate + H2O + CO2 (R01373, EC 4.2.1.51). Catalysed by prephenate dehydratase: pheA (LGT36_010915).
3. Phenylpyruvate <=> L-Phenylalanine. L-Phenylalanine + 2-Oxoglutarate <=> Phenylpyruvate + L-Glutamate (R00694, EC 2.6.1.1, 2.6.1.9). Catalysed by aspartate aminotransferase: LGT36_000155; histidinol-phosphate aminotransferase: LGT36_006375, LGT36_012210.

[Tyrosine biosynthesis, chorismate => HPP => tyrosine (module M00025, partly present)]
1. Chorismate <=> Prephenate. Reaction R01715 (aroH), as in step 1 of module M00024.
2. Prephenate <=> 3-(4-Hydroxyphenyl)pyruvate. Prephenate + NAD+ <=> 3-(4-Hydroxyphenyl)pyruvate + CO2 + NADH + H+ (R01728, EC 1.3.1.12). Catalysed by prephenate dehydrogenase: LGT36_005210.
3. 3-(4-Hydroxyphenyl)pyruvate <=> L-Tyrosine. L-Tyrosine + 2-Oxoglutarate <=> 3-(4-Hydroxyphenyl)pyruvate + L-Glutamate (R00734, EC 2.6.1.1, 2.6.1.9). Catalysed by aspartate aminotransferase: LGT36_000155; histidinol-phosphate aminotransferase: LGT36_006375, LGT36_012210.

[C10-C20 isoprenoid biosynthesis, bacteria (module M00364, partly present)]
1. Dimethylallyl diphosphate + Isopentenyl diphosphate <=> Geranyl diphosphate. Dimethylallyl diphosphate + Isopentenyl diphosphate <=> Diphosphate + Geranyl diphosphate (R01658, EC 2.5.1.1). Catalysed by geranylgeranyl diphosphate synthase, type I: LGT36_004350; geranylgeranyl diphosphate synthase, type II: LGT36_011745.
2. Geranyl diphosphate + Isopentenyl diphosphate <=> trans,trans-Farnesyl diphosphate. Geranyl diphosphate + Isopentenyl diphosphate <=> Diphosphate + trans,trans-Farnesyl diphosphate (R02003, EC 2.5.1.10). Catalysed by geranylgeranyl diphosphate synthase, type I: LGT36_004350; geranylgeranyl diphosphate synthase, type II: LGT36_011745.
3. trans,trans-Farnesyl diphosphate + Isopentenyl diphosphate <=> Geranylgeranyl diphosphate. trans,trans-Farnesyl diphosphate + Isopentenyl diphosphate <=> Diphosphate + Geranylgeranyl diphosphate (R02061, EC 2.5.1.29). Catalysed by geranylgeranyl diphosphate synthase, type I: LGT36_004350; geranylgeranyl diphosphate synthase, type II: LGT36_011745.

[Methionine degradation (module M00035, partly present)]
1. L-Methionine <=> S-Adenosyl-L-methionine. Orthophosphate + Diphosphate + S-Adenosyl-L-methionine <=> ATP + L-Methionine + H2O (R00177, EC 2.5.1.6). Catalysed by S-adenosylmethionine synthetase: metK (LGT36_004860).
2. S-Adenosyl-L-methionine <=> S-Adenosyl-L-homocysteine. S-Adenosyl-L-methionine + DNA cytosine <=> S-Adenosyl-L-homocysteine + 5-Methylcytosine in DNA (R04858, EC 2.1.1.37). Catalysed by DNA (cytosine-5)-methyltransferase 1: LGT36_002290.
3. S-Adenosyl-L-homocysteine <=> L-Homocysteine. S-Adenosyl-L-homocysteine + H2O <=> Adenosine + L-Homocysteine (R00192, EC 3.13.2.1). Catalysed by adenosylhomocysteinase: ahcY (LGT36_001105).
4. L-Serine + L-Homocysteine <=> L-Cystathionine. Reaction R01290. No gene is listed for this step.

[C1-unit interconversion, prokaryotes (module M00140, partly present)]
1. Tetrahydrofolate <=> 5,10-Methylenetetrahydrofolate. 5,10-Methylenetetrahydrofolate + Glycine + H2O <=> Tetrahydrofolate + L-Serine (R00945, EC 2.1.2.1). Catalysed by glycine hydroxymethyltransferase: LGT36_000795.
2. 5,10-Methylenetetrahydrofolate <=> 5,10-Methenyltetrahydrofolate. 5,10-Methylenetetrahydrofolate + NADP+ <=> 5,10-Methenyltetrahydrofolate + NADPH (R01220, EC 1.5.1.5). Catalysed by methylenetetrahydrofolate dehydrogenase (NADP+) / methenyltetrahydrofolate cyclohydrolase: LGT36_000800.
3. 5,10-Methenyltetrahydrofolate <=> 10-Formyltetrahydrofolate. 5,10-Methenyltetrahydrofolate + H2O <=> 10-Formyltetrahydrofolate + H+ (R01655, EC 3.5.4.9). Catalysed by methylenetetrahydrofolate dehydrogenase (NADP+) / methenyltetrahydrofolate cyclohydrolase: LGT36_000800.
4. 10-Formyltetrahydrofolate <=> Tetrahydrofolate. Reaction R00943. No gene is listed for this step.

[Assimilatory sulfate reduction, sulfate => H2S (module M00176, partly present)]
1. Sulfate <=> Adenylyl sulfate. ATP + Sulfate <=> Diphosphate + Adenylyl sulfate (R00529, EC 2.7.7.4). Catalysed by sulfate adenylyltransferase subunit 1: LGT36_014030; sulfate adenylyltransferase subunit 2: cysD (LGT36_014035).
2. Adenylyl sulfate <=> 3'-Phosphoadenylyl sulfate. Reaction R00509. No gene is listed for this step.
3. 3'-Phosphoadenylyl sulfate <=> Sulfite. Thioredoxin + 3'-Phosphoadenylyl sulfate <=> Thioredoxin disulfide + Sulfite + Adenosine 3',5'-bisphosphate (R02021, EC 1.8.4.8). Catalysed by phosphoadenosine phosphosulfate reductase: LGT36_014040.
4. Sulfite <=> Hydrogen sulfide. Hydrogen sulfide + 6 Oxidized ferredoxin + 3 H2O <=> Sulfite + 6 Reduced ferredoxin + 6 H+ (R00859, EC 1.8.7.1). Catalysed by sulfite reductase (ferredoxin): LGT36_014045.

[Denitrification, nitrate => nitrogen (module M00529, partly present)]
1. Nitrate <=> Nitrite. Reaction R00798 (LGT36_002955, LGT36_003155, narH, LGT36_002950, narI), as in step 1 of module M00530.
2. Nitrite <=> Nitric oxide. Nitric oxide + H2O + Ferricytochrome c <=> Nitrite + Ferrocytochrome c + H+ (R00783, EC 1.7.2.1). Catalysed by nitrite reductase (NO-forming): LGT36_003080. Alternatively: Nitric oxide + H2O + Oxidized azurin <=> Nitrite + Reduced azurin + H+ (R00785, EC 1.7.2.1). Catalysed by nitrite reductase (NO-forming): LGT36_003080.
3. Nitric oxide <=> Nitrous oxide. Reaction R00294. No gene is listed for this step.
4. Nitrous oxide <=> Nitrogen. Reaction R02804. No gene is listed for this step.

[Isoleucine biosynthesis, pyruvate => 2-oxobutanoate (module M00535, partly present)]
1. Pyruvate <=> (R)-2-Methylmalate. Reaction R07399. No gene is listed for this step.
2. (R)-2-Methylmalate <=> 2-Methylmaleate. (R)-2-Methylmalate <=> 2-Methylmaleate + H2O (R03896, EC 4.2.1.35). Catalysed by 3-isopropylmalate/(R)-2-methylmalate dehydratase large subunit: leuC; 3-isopropylmalate/(R)-2-methylmalate dehydratase small subunit: leuD.
3. 2-Methylmaleate <=> D-erythro-3-Methylmalate. 2-Methylmaleate + H2O <=> D-erythro-3-Methylmalate (R03898, EC 4.2.1.35). Catalysed by 3-isopropylmalate/(R)-2-methylmalate dehydratase large subunit: leuC; 3-isopropylmalate/(R)-2-methylmalate dehydratase small subunit: leuD.
4. D-erythro-3-Methylmalate <=> 2-Oxobutanoate. 2-Oxobutanoate + CO2 + NADH + H+ <=> D-erythro-3-Methylmalate + NAD+ (R00994, EC 1.1.1.85). Catalysed by 3-isopropylmalate dehydrogenase: LGT36_002225.

[Galactose degradation, Leloir pathway, galactose => alpha-D-glucose-1P (module M00632, partly present)]
1. D-Galactose <=> alpha-D-Galactose (R10619, EC 5.1.3.3). Catalysed by aldose 1-epimerase: LGT36_002845, LGT36_012300.
2. alpha-D-Galactose <=> alpha-D-Galactose 1-phosphate. ATP + alpha-D-Galactose <=> ADP + alpha-D-Galactose 1-phosphate (R01092, EC 2.7.1.6). Catalysed by galactokinase: LGT36_000810, galK (LGT36_001695).
3. alpha-D-Galactose 1-phosphate + UDP-glucose <=> UDP-alpha-D-galactose + D-Glucose 1-phosphate. Reaction R00955. No gene is listed for this step.
4. UDP-alpha-D-galactose <=> UDP-glucose. Reaction R00291 (galE, LGT36_011400, LGT36_013705), as in step 1 of module M01004.

[Glycogen degradation, glycogen => glucose-6P (module M00855, partly present)]
1. Starch <=> D-Glucose 1-phosphate. Starch + Orthophosphate <=> Amylose + D-Glucose 1-phosphate (R02111, EC 2.4.1.1). Catalysed by glycogen phosphorylase: LGT36_003965; 4-alpha-glucanotransferase: malQ (LGT36_007600).
2. D-Glucose 1-phosphate <=> D-Glucose 6-phosphate (R08639, EC 5.4.2.2). Catalysed by phosphoglucomutase: pgm.

[Guanine ribonucleotide degradation, GMP => Urate (module M00959, partly present)]
1. GMP <=> Guanosine. GMP + H2O <=> Guanosine + Orthophosphate (R01227, EC 3.1.3.5). Catalysed by 5'-nucleotidase: LGT36_011380; 5'/3'-nucleotidase: LGT36_009980.
2. Guanosine <=> Guanine. Guanosine + Orthophosphate <=> Guanine + alpha-D-Ribose 1-phosphate (R02147, EC 2.4.2.1). Catalysed by purine-nucleoside phosphorylase: LGT36_008205; purine-nucleoside phosphorylase: deoD; purine-nucleoside/S-methyl-5'-thioadenosine phosphorylase / adenosine deaminase: LGT36_006435.
3. Guanine <=> Xanthine. Reaction R01676. No gene is listed for this step.
4. Xanthine <=> Urate. Reaction R02103 or R02107. No gene is listed for this step.

[Zeaxanthin biosynthesis, lycopene => beta-carotene => zeaxanthin (module M01045, partly present)]
1. Lycopene <=> gamma-Carotene (R05341, EC 5.5.1.19). Catalysed by lycopene beta-cyclase: LGT36_009095.
2. gamma-Carotene <=> beta-Carotene (R03824, EC 5.5.1.19). Catalysed by lycopene beta-cyclase: LGT36_009095.
3. beta-Carotene => beta-Cryptoxanthin. Reaction R07558. No gene is listed for this step.
4. beta-Cryptoxanthin => Zeaxanthin. Reaction R07559. No gene is listed for this step.

[Further reactions]
Acetoacetyl-[acp] <=> (3R)-3-Hydroxybutanoyl-[acyl-carrier protein]. (3R)-3-Hydroxybutanoyl-[acyl-carrier protein] + NADP+ <=> Acetoacetyl-[acp] + NADPH + H+ (R04533, EC 1.1.1.100). Catalysed by 3-oxoacyl-[acyl-carrier protein] reductase: LGT36_001735, LGT36_005080.
Butyryl-[acp] + Malonyl-[acyl-carrier protein] <=> 3-Oxohexanoyl-[acp]. Butyryl-[acp] + Malonyl-[acyl-carrier protein] <=> 3-Oxohexanoyl-[acp] + CO2 + Acyl-carrier protein (R04952, EC 2.3.1.179). Catalysed by 3-oxoacyl-[acyl-carrier-protein] synthase II: fabF.
3-Oxohexanoyl-[acp] <=> (3R)-3-Hydroxyhexanoyl-[acyl-carrier protein]. (3R)-3-Hydroxyhexanoyl-[acyl-carrier protein] + NADP+ <=> 3-Oxohexanoyl-[acp] + NADPH + H+ (R04953, EC 1.1.1.100). Catalysed by 3-oxoacyl-[acyl-carrier protein] reductase: LGT36_001735, LGT36_005080.
Hexanoyl-[acp] + Malonyl-[acyl-carrier protein] <=> 3-Oxooctanoyl-[acp]. Hexanoyl-[acp] + Malonyl-[acyl-carrier protein] <=> 3-Oxooctanoyl-[acp] + CO2 + Acyl-carrier protein (R04957, EC 2.3.1.179). Catalysed by 3-oxoacyl-[acyl-carrier-protein] synthase II: fabF.
3-Oxooctanoyl-[acp] <=> (3R)-3-Hydroxyoctanoyl-[acyl-carrier protein]. (3R)-3-Hydroxyoctanoyl-[acyl-carrier protein] + NADP+ <=> 3-Oxooctanoyl-[acp] + NADPH + H+ (R04536, EC 1.1.1.100). Catalysed by 3-oxoacyl-[acyl-carrier protein] reductase: LGT36_001735, LGT36_005080.
Octanoyl-[acp] + Malonyl-[acyl-carrier protein] <=> 3-Oxodecanoyl-[acp]. Octanoyl-[acp] + Malonyl-[acyl-carrier protein] <=> 3-Oxodecanoyl-[acp] + CO2 + Acyl-carrier protein (R04960, EC 2.3.1.179). Catalysed by 3-oxoacyl-[acyl-carrier-protein] synthase II: fabF.
3-Oxodecanoyl-[acp] <=> (3R)-3-Hydroxydecanoyl-[acyl-carrier protein]. (3R)-3-Hydroxydecanoyl-[acyl-carrier protein] + NADP+ <=> 3-Oxodecanoyl-[acp] + NADPH (R04534, EC 1.1.1.100). Catalysed by 3-oxoacyl-[acyl-carrier protein] reductase: LGT36_001735, LGT36_005080.
Decanoyl-[acp] + Malonyl-[acyl-carrier protein] <=> 3-Oxododecanoyl-[acp]. Decanoyl-[acp] + Malonyl-[acyl-carrier protein] <=> 3-Oxododecanoyl-[acp] + CO2 + Acyl-carrier protein (R04963, EC 2.3.1.179). Catalysed by 3-oxoacyl-[acyl-carrier-protein] synthase II: fabF.
3-Oxododecanoyl-[acp] <=> (3R)-3-Hydroxydodecanoyl-[acyl-carrier protein]. (3R)-3-Hydroxydodecanoyl-[acyl-carrier protein] + NADP+ <=> 3-Oxododecanoyl-[acp] + NADPH + H+ (R04964, EC 1.1.1.100). Catalysed by 3-oxoacyl-[acyl-carrier protein] reductase: LGT36_001735, LGT36_005080.
Dodecanoyl-[acyl-carrier protein] + Malonyl-[acyl-carrier protein] <=> 3-Oxotetradecanoyl-[acp]. Dodecanoyl-[acyl-carrier protein] + Malonyl-[acyl-carrier protein] <=> 3-Oxotetradecanoyl-[acp] + CO2 + Acyl-carrier protein (R04726, EC 2.3.1.179). Catalysed by 3-oxoacyl-[acyl-carrier-protein] synthase II: fabF.
3-Oxotetradecanoyl-[acp] <=> (3R)-3-Hydroxytetradecanoyl-[acyl-carrier protein]. (3R)-3-Hydroxytetradecanoyl-[acyl-carrier protein] + NADP+ <=> 3-Oxotetradecanoyl-[acp] + NADPH + H+ (R04566, EC 1.1.1.100). Catalysed by 3-oxoacyl-[acyl-carrier protein] reductase: LGT36_001735, LGT36_005080.
Tetradecanoyl-[acp] + Malonyl-[acyl-carrier protein] <=> 3-Oxohexadecanoyl-[acp]. Tetradecanoyl-[acp] + Malonyl-[acyl-carrier protein] <=> 3-Oxohexadecanoyl-[acp] + CO2 + Acyl-carrier protein (R04968, EC 2.3.1.179). Catalysed by 3-oxoacyl-[acyl-carrier-protein] synthase II: fabF.
3-Oxohexadecanoyl-[acp] <=> (3R)-3-Hydroxypalmitoyl-[acyl-carrier protein]. (3R)-3-Hydroxypalmitoyl-[acyl-carrier protein] + NADP+ <=> 3-Oxohexadecanoyl-[acp] + NADPH + H+ (R04543, EC 1.1.1.100). Catalysed by 3-oxoacyl-[acyl-carrier protein] reductase: LGT36_001735, LGT36_005080.
Palmitoyl-CoA <=> trans-Hexadec-2-enoyl-CoA. Palmitoyl-CoA + FAD <=> trans-Hexadec-2-enoyl-CoA + FADH2 (R01279, EC 1.3.3.6). Catalysed by acyl-CoA oxidase: LGT36_005065.
Tetradecanoyl-CoA <=> trans-Tetradec-2-enoyl-CoA. Tetradecanoyl-CoA + FAD <=> trans-Tetradec-2-enoyl-CoA + FADH2 (R03990, EC 1.3.3.6). Catalysed by acyl-CoA oxidase: LGT36_005065.
Lauroyl-CoA <=> 2-trans-Dodecenoyl-CoA. Lauroyl-CoA + FAD <=> 2-trans-Dodecenoyl-CoA + FADH2 (R03857, EC 1.3.3.6). Catalysed by acyl-CoA oxidase: LGT36_005065.
Decanoyl-CoA <=> trans-Dec-2-enoyl-CoA. Decanoyl-CoA + FAD <=> trans-Dec-2-enoyl-CoA + FADH2 (R04754, EC 1.3.3.6). Catalysed by acyl-CoA oxidase: LGT36_005065.
Octanoyl-CoA <=> trans-Oct-2-enoyl-CoA. Octanoyl-CoA + FAD <=> trans-Oct-2-enoyl-CoA + FADH2 (R03777, EC 1.3.3.6). Catalysed by acyl-CoA oxidase: LGT36_005065.
Hexanoyl-CoA <=> trans-Hex-2-enoyl-CoA. Hexanoyl-CoA + FAD <=> trans-Hex-2-enoyl-CoA + FADH2 (R04751, EC 1.3.3.6). Catalysed by acyl-CoA oxidase: LGT36_005065.
3-Oxohexanoyl-CoA <=> Butanoyl-CoA + Acetyl-CoA. Acetyl-CoA + Butanoyl-CoA <=> CoA + 3-Oxohexanoyl-CoA (R01177, EC 2.3.1.9). Catalysed by acetyl-CoA C-acetyltransferase: LGT36_005075.
Butanoyl-CoA <=> Crotonoyl-CoA. Butanoyl-CoA + FAD <=> FADH2 + Crotonoyl-CoA (R01175, EC 1.3.3.6). Catalysed by acyl-CoA oxidase: LGT36_005065.
Acetoacetyl-CoA <=> Acetyl-CoA. 2 Acetyl-CoA <=> CoA + Acetoacetyl-CoA (R00238, EC 2.3.1.9). Catalysed by acetyl-CoA C-acetyltransferase: LGT36_005075.
Propanoyl-CoA <=> (S)-Methylmalonyl-CoA. ATP + Propanoyl-CoA + HCO3- <=> ADP + Orthophosphate + (S)-Methylmalonyl-CoA (R01859, EC 6.4.1.3). Catalysed by acetyl-CoA/propionyl-CoA/long-chain acyl-CoA carboxylase, biotin carboxylase, biotin carboxyl carrier protein: LGT36_008180; propionyl-CoA/long-chain acyl-CoA carboxylase carboxyl transferase subunit: LGT36_008140.
Long-chain trans-2-enoyl-[acyl-carrier protein] => Long-chain acyl-[acyl-carrier protein]. Long-chain acyl-[acyl-carrier protein] + NAD+ <=> Long-chain trans-2-enoyl-[acyl-carrier protein] + NADH + H+ (R13261, EC 1.3.1.118). Catalysed by meromycolic acid enoyl-[acyl-carrier protein] reductase: fabI (LGT36_005685).
Very-long-chain trans-2-enoyl-[acyl-carrier protein] => Very-long-chain acyl-[acyl-carrier protein]. Very-long-chain acyl-[acyl-carrier protein] + NAD+ <=> Very-long-chain trans-2-enoyl-[acyl-carrier protein] + NADH + H+ (R13265, EC 1.3.1.118). Catalysed by meromycolic acid enoyl-[acyl-carrier protein] reductase: fabI.
Ultra-long-chain mono-unsaturated trans-2-enoyl-[acyl-carrier protein] <=> Ultra-long-chain mono-unsaturated acyl-[acyl-carrier protein]. Ultra-long-chain mono-unsaturated acyl-[acyl-carrier protein] + NAD+ <=> Ultra-long-chain mono-unsaturated trans-2-enoyl-[acyl-carrier protein] + NADH + H+ (R13269, EC 1.3.1.118). Catalysed by meromycolic acid enoyl-[acyl-carrier protein] reductase: fabI.
Ultra-long-chain di-unsaturated trans-2-enoyl-[acyl-carrier protein] <=> Ultra-long-chain di-unsaturated acyl-[acyl-carrier protein]. Ultra-long-chain di-unsaturated acyl-[acyl-carrier protein] + NAD+ <=> Ultra-long-chain di-unsaturated trans-2-enoyl-[acyl-carrier protein] + NADH + H+ (R13273, EC 1.3.1.118). Catalysed by meromycolic acid enoyl-[acyl-carrier protein] reductase: fabI.
Acetaldehyde <=> Acetyl-CoA. Acetaldehyde + CoA + NAD+ <=> Acetyl-CoA + NADH + H+ (R00228, EC 1.2.1.10). Catalysed by acetaldehyde dehydrogenase / alcohol dehydrogenase: adhE (LGT36_007945).
OPC8-CoA <=> trans-2-Enoyl-OPC8-CoA. OPC8-CoA + FAD <=> trans-2-Enoyl-OPC8-CoA + FADH2 (R07888, EC 1.3.3.6). Catalysed by acyl-CoA oxidase: LGT36_005065.
OPC6-CoA <=> trans-2-Enoyl-OPC6-CoA. OPC6-CoA + FAD <=> trans-2-Enoyl-OPC6-CoA + FADH2 (R07892, EC 1.3.3.6). Catalysed by acyl-CoA oxidase: LGT36_005065.
OPC4-CoA <=> trans-2-Enoyl-OPC4-CoA. OPC4-CoA + FAD <=> trans-2-Enoyl-OPC4-CoA + FADH2 (R07896, EC 1.3.3.6). Catalysed by acyl-CoA oxidase: LGT36_005065.
2-Oxoglutarate <=> L-Glutamate. L-Glutamate + NADP+ + H2O <=> 2-Oxoglutarate + Ammonia + NADPH + H+ (R00248, EC 1.4.1.13, 1.4.1.3, 1.4.1.4). Catalysed by glutamate dehydrogenase (NAD(P)+): LGT36_000545; glutamate dehydrogenase (NADP+): gdhA (LGT36_013755); glutamate synthase (NADPH) large chain: gltB (LGT36_005450); glutamate synthase (NADPH) small chain: LGT36_005445, LGT36_007880.
D-Erythrose 4-phosphate + Glycerone phosphate <=> Sedoheptulose 1,7-bisphosphate. Sedoheptulose 1,7-bisphosphate <=> Glycerone phosphate + D-Erythrose 4-phosphate (R01829, EC 4.1.2.13). Catalysed by fructose-bisphosphate aldolase, class I: LGT36_012930; fructose-bisphosphate aldolase, class II: fbaA.
5'-Methylthioadenosine <=> S-Methyl-5-thio-D-ribose 1-phosphate. 5'-Methylthioadenosine + Orthophosphate <=> Adenine + S-Methyl-5-thio-D-ribose 1-phosphate (R01402, EC 2.4.2.28). Catalysed by purine-nucleoside/S-methyl-5'-thioadenosine phosphorylase / adenosine deaminase: LGT36_006435.
Dolichyl phosphate D-mannose + [Protein]-L-serine <=> (Man)1 (Ser/Thr)1. Dolichyl phosphate D-mannose + [Protein]-L-serine <=> Dolichyl phosphate + G13027 (R07620, EC 2.4.1.109). Catalysed by dolichyl-phosphate-mannose-protein mannosyltransferase: LGT36_008925.
L-Lysine <=> D-Lysine (R00460, EC 5.1.1.10). Catalysed by amino-acid racemase: LGT36_010360.
L-2-Aminoadipate <=> 2-Oxoadipate. L-2-Aminoadipate + 2-Oxoglutarate <=> 2-Oxoadipate + L-Glutamate (R01939, EC 2.6.1.39). Catalysed by 2-aminoadipate transaminase: LGT36_011990.
D-Glycerate <=> 2-Phospho-D-glycerate. D-Glycerate + ATP <=> 2-Phospho-D-glycerate + ADP (R08572, EC 2.7.1.165). Catalysed by glycerate 2-kinase: LGT36_004200, LGT36_010155.
Glyoxylate + L-Glutamate <=> 2-Oxoglutarate + Glycine. Glycine + 2-Oxoglutarate <=> Glyoxylate + L-Glutamate (R00372, EC 2.6.1.-). Catalysed by 2-aminoadipate transaminase: LGT36_011990.
Glyoxylate <=> Glycine. L-Alanine + Glyoxylate <=> Pyruvate + Glycine (R00369, EC 2.6.1.-). Catalysed by 2-aminoadipate transaminase: LGT36_011990.
Malonyl-[acp] methyl ester <=> 3-Ketoglutaryl-[acp] methyl ester. Malonyl-[acp] methyl ester + Malonyl-[acyl-carrier protein] <=> 3-Ketoglutaryl-[acp] methyl ester + CO2 + Acyl-carrier protein (R10115, EC 2.3.1.179). Catalysed by 3-oxoacyl-[acyl-carrier-protein] synthase II: fabF.
3-Ketoglutaryl-[acp] methyl ester <=> 3-Hydroxyglutaryl-[acp] methyl ester. 3-Ketoglutaryl-[acp] methyl ester + NADPH + H+ <=> 3-Hydroxyglutaryl-[acp] methyl ester + NADP+ (R10116, EC 1.1.1.100). Catalysed by 3-oxoacyl-[acyl-carrier protein] reductase: LGT36_001735, LGT36_005080.
Glutaryl-[acp] methyl ester <=> 3-Ketopimeloyl-[acp] methyl ester. Glutaryl-[acp] methyl ester + Malonyl-[acyl-carrier protein] <=> 3-Ketopimeloyl-[acp] methyl ester + CO2 + Acyl-carrier protein (R10119, EC 2.3.1.179). Catalysed by 3-oxoacyl-[acyl-carrier-protein] synthase II: fabF.
3-Ketopimeloyl-[acp] methyl ester <=> 3-Hydroxypimeloyl-[acp] methyl ester. 3-Ketopimeloyl-[acp] methyl ester + NADPH + H+ <=> 3-Hydroxypimeloyl-[acp] methyl ester + NADP+ (R10120, EC 1.1.1.100). Catalysed by 3-oxoacyl-[acyl-carrier protein] reductase: LGT36_001735, LGT36_005080.
Thiamin monophosphate <=> Thiamin diphosphate. ATP + Thiamin monophosphate <=> ADP + Thiamin diphosphate (R00617, EC 2.7.4.16). Catalysed by thiamine-monophosphate kinase: LGT36_002590.
UDP-glucose <=> UDP-glucuronate. UDP-glucose + H2O + 2 NAD+ <=> UDP-glucuronate + 2 NADH + 2 H+ (R00286, EC 1.1.1.22). Catalysed by UDPglucose 6-dehydrogenase: LGT36_003440, LGT36_003465, LGT36_009150.
D-Xylulose <=> D-Xylulose 5-phosphate. ATP + D-Xylulose <=> ADP + D-Xylulose 5-phosphate (R01639, EC 2.7.1.17). Catalysed by xylulokinase: xylB (LGT36_002130).
trans-Cinnamate <=> cis-3-(3-Carboxyethenyl)-3,5-cyclohexadiene-1,2-diol. trans-Cinnamate + Oxygen + NADH + H+ <=> cis-3-(3-Carboxyethenyl)-3,5-cyclohexadiene-1,2-diol + NAD+ (R06783, EC 1.14.12.19). Catalysed by 3-phenylpropionate/trans-cinnamate dioxygenase ferredoxin component: LGT36_005740.
(Z)-But-2-ene-1,2,3-tricarboxylate <=> (2S,3R)-3-Hydroxybutane-1,2,3-tricarboxylate. (2S,3R)-3-Hydroxybutane-1,2,3-tricarboxylate <=> (Z)-But-2-ene-1,2,3-tricarboxylate + H2O (R04425, EC 4.2.1.99). Catalysed by aconitate hydratase A / 2-methylisocitrate dehydratase: LGT36_004460.
L-Leucine <=> 4-Methyl-2-oxopentanoate. L-Leucine + 2-Oxoglutarate <=> 4-Methyl-2-oxopentanoate + L-Glutamate (R01090, EC 2.6.1.42). Catalysed by branched-chain amino acid aminotransferase: LGT36_002230, LGT36_002335, LGT36_004540.
4-Methyl-2-oxopentanoate + Thiamin diphosphate <=> 3-Methyl-1-hydroxybutyl-ThPP + CO2 (R07601, EC 1.2.4.4). Catalysed by 2-oxoisovalerate dehydrogenase E1 component subunit alpha: pdhA (LGT36_012220); 2-oxoisovalerate dehydrogenase E1 component subunit beta: LGT36_012225.
3-Methyl-1-hydroxybutyl-ThPP + Enzyme N6-(lipoyl)lysine <=> [Dihydrolipoyllysine-residue (2-methylpropanoyl)transferase] S-(3-methylbutanoyl)dihydrolipoyllysine + Thiamin diphosphate (R07602, EC 1.2.4.4). Catalysed by 2-oxoisovalerate dehydrogenase E1 component subunit alpha: pdhA; 2-oxoisovalerate dehydrogenase E1 component subunit beta: LGT36_012225.
[Dihydrolipoyllysine-residue (2-methylpropanoyl)transferase] S-(3-methylbutanoyl)dihydrolipoyllysine <=> 3-Methylbutanoyl-CoA + Enzyme N6-(dihydrolipoyl)lysine. 3-Methylbutanoyl-CoA + Enzyme N6-(dihydrolipoyl)lysine <=> CoA + [Dihydrolipoyllysine-residue (2-methylpropanoyl)transferase] S-(3-methylbutanoyl)dihydrolipoyllysine (R04097, EC 2.3.1.168). Catalysed by 2-oxoisovalerate dehydrogenase E2 component (dihydrolipoyl transacylase): LGT36_012230.
Oxaloacetate <=> L-Aspartate. L-Aspartate + 2-Oxoglutarate <=> Oxaloacetate + L-Glutamate (R00355, EC 2.6.1.1). Catalysed by aspartate aminotransferase: LGT36_000155.
(6Z,9Z,12Z,15Z,18Z,21Z)-Tetracosahexaenoyl-CoA => (2E,6Z,9Z,12Z,15Z,18Z,21Z)-Tetracosaheptaenoyl-CoA. (6Z,9Z,12Z,15Z,18Z,21Z)-Tetracosahexaenoyl-CoA + Oxygen <=> (2E,6Z,9Z,12Z,15Z,18Z,21Z)-Tetracosaheptaenoyl-CoA + Hydrogen peroxide (R07934, EC 1.3.3.6). Catalysed by acyl-CoA oxidase: LGT36_005065.
(6Z,9Z,12Z,15Z,18Z)-Tetracosapentaenoyl-CoA => (2E,6Z,9Z,12Z,15Z,18Z)-Tetracosahexaenoyl-CoA. (6Z,9Z,12Z,15Z,18Z)-Tetracosapentaenoyl-CoA + Oxygen <=> (2E,6Z,9Z,12Z,15Z,18Z)-Tetracosahexaenoyl-CoA + Hydrogen peroxide (R07950, EC 1.3.3.6). Catalysed by acyl-CoA oxidase: LGT36_005065.
Anthraniloyl-CoA <=> 2-Methylquinolin-4-ol. Anthraniloyl-CoA + 2 Malonyl-CoA <=> 2-Methylquinolin-4-ol + 3 CO2 + 3 CoA (R12049, EC 2.3.1.-). Catalysed by acyl carrier protein: LGT36_003855.
Indoleglycerol phosphate <=> Indole. Indoleglycerol phosphate <=> Indole + D-Glyceraldehyde 3-phosphate (R02340, EC 4.2.1.20). Catalysed by tryptophan synthase alpha chain: trpA; tryptophan synthase beta chain: trpB.
Acetate <=> Acetyl-CoA. ATP + Acetate + CoA <=> AMP + Diphosphate + Acetyl-CoA (R00235, EC 6.2.1.1). Catalysed by acetyl-CoA synthetase: acs (LGT36_009800).
5,10-Methylenetetrahydrofolate <=> 5-Methyltetrahydrofolate. 5-Methyltetrahydrofolate + NAD+ <=> 5,10-Methylenetetrahydrofolate + NADH + H+ (R07168, EC 1.5.1.54). Catalysed by methylenetetrahydrofolate reductase (NADH): LGT36_011105, LGT36_011255.
2-Oxo-3-hydroxy-4-phosphobutanoate <=> O-Phospho-4-hydroxy-L-threonine. O-Phospho-4-hydroxy-L-threonine + 2-Oxoglutarate <=> 2-Oxo-3-hydroxy-4-phosphobutanoate + L-Glutamate (R05085, EC 2.6.1.52). Catalysed by phosphoserine aminotransferase: serC.
Thiamin monophosphate <=> Thiamine. Thiamin monophosphate + H2O <=> Thiamine + Orthophosphate (R02135, EC 3.1.3.100). Catalysed by ribosome biogenesis GTPase / thiamine phosphate phosphatase: rsgA (LGT36_001290).
L-Threonine <=> 2-Oxobutanoate. L-Threonine <=> 2-Oxobutanoate + Ammonia (R00996, EC 4.3.1.19). Catalysed by threonine dehydratase: LGT36_002060, LGT36_002315.
Very-long-chain acyl-CoA <=> Very-long-chain alpha-carboxyacyl-CoA. ATP + Very-long-chain acyl-CoA + HCO3- <=> ADP + Orthophosphate + Very-long-chain alpha-carboxyacyl-CoA (R13256, EC 6.4.1.-). Catalysed by acetyl-CoA/propionyl-CoA/long-chain acyl-CoA carboxylase, biotin carboxylase, biotin carboxyl carrier protein: LGT36_008180; propionyl-CoA/long-chain acyl-CoA carboxylase carboxyl transferase subunit: LGT36_008140.
(2R)-3-Sulfolactate <=> 3-Sulfopyruvate. (2R)-3-Sulfolactate + NAD+ <=> 3-Sulfopyruvate + NADH + H+ (R07136, EC 1.1.1.37). Catalysed by malate dehydrogenase: LGT36_000735.
D-Glucuronate <=> D-Fructuronate (R01482, EC 5.3.1.12). Catalysed by glucuronate isomerase: uxaC.
Propanoyl-CoA <=> Propenoyl-CoA. Propanoyl-CoA + Oxygen <=> Propenoyl-CoA + Hydrogen peroxide (R12356, EC 1.3.3.6). Catalysed by acyl-CoA oxidase: LGT36_005065.
L-Ribulose 5-phosphate <=> D-Xylulose 5-phosphate (R05850, EC 5.1.3.4). Catalysed by L-ribulose-5-phosphate 4-epimerase: LGT36_010110.
L-Serine <=> Pyruvate. L-Serine <=> Pyruvate + Ammonia (R00220, EC 4.3.1.19). Catalysed by threonine dehydratase: LGT36_002060, LGT36_002315.
